Nicotinate and nicotinamide metabolism in Listeria monocytogenes serotype 4a (strain HCC23)
Subsystem of Path2Models BMID000000141472, a genome-scale metabolic model of Listeria monocytogenes serotype 4a (strain HCC23). It holds 22 reactions and 25 genes.
The model assigns no subsystems; reactions are grouped by the KEGG pathway of their KEGG reaction, so a group may be only a fragment of its pathway. Arrows are two-way because the pipeline did not curate directions.

1. L-aspartate:oxygen oxidoreductase, EC 1.4.3.16
   H(+) + hydrogen peroxide + Iminoaspartate <-> dioxygen + L-aspartate(1-)  (intracellular)
   Genes: LMHCC_0537 or MetaCyc_GIW4_554_MONOMER
   KEGG R00481

2. L-aspartate:NADP+ oxidoreductase (deaminating), EC 1.4.1.21
   H(+) + H(+) + Iminoaspartate + NADPH <-> L-aspartate(1-) + NADP(+)  (intracellular)
   Genes: LMHCC_0537
   KEGG R07407

3. L-aspartate:NAD+ oxidoreductase (deaminating), EC 1.4.1.21
   H(+) + H(+) + NADH(2-) + Iminoaspartate <-> L-aspartate(1-) + NAD(+)  (intracellular)
   Genes: LMHCC_0537
   KEGG R07410

4. deamido-NAD+:ammonia ligase (AMP-forming), EC 6.3.1.5, 6.3.5.1
   H(+) + diphosphate(3-) + AMP + NAD(+) <-> NH4(+) + ATP + deamido-NAD(2-)  (intracellular)
   Genes: LMHCC_1540 or MetaCyc_GIW4_1573_MONOMER
   KEGG R00189

5. ATP:nicotinamide-nucleotide adenylyltransferase, EC 2.7.7.1, 2.7.7.18
   H(+) + nicotinate beta-D-ribonucleotide + ATP <-> diphosphate(3-) + deamido-NAD(2-)  (intracellular)
   Genes: LMHCC_1082 or MetaCyc_GIW4_1118_MONOMER
   KEGG R03005

6. Deamido-NAD+:L-glutamine amido-ligase (AMP-forming), EC 6.3.1.5, 6.3.5.1
   H2O + ATP + deamido-NAD(2-) + L-glutamine zwitterion <-> H(+) + diphosphate(3-) + AMP + NAD(+) + L-glutamate  (intracellular)
   Genes: LMHCC_1540
   KEGG R00257

7. ATP:nicotinamide-nucleotide adenylyltransferase, EC 2.7.7.1, 2.7.7.18
   H(+) + ATP + beta-nicotinamide D-ribonucleotide <-> diphosphate(3-) + NAD(+)  (intracellular)
   Genes: LMHCC_1082
   KEGG R00137

8. ATP:NAD+ 2'-phosphotransferase, EC 2.7.1.23
   H(+) + NADP(+) + ADP <-> ATP + NAD(+)  (intracellular)
   Genes: LMHCC_0976 or LMHCC_1655 or MetaCyc_GIW4_1012_MONOMER or MetaCyc_GIW4_1686_MONOMER
   KEGG R00104

9. NADPH:NAD+ oxidoreductase, EC 1.6.1.1, 1.6.1.2
   NADPH + NAD(+) <-> NADH(2-) + NADP(+)  (intracellular)
   Genes: LMHCC_0976 or LMHCC_1655
   KEGG R00112

10. NADP+ 2'-phosphohydrolase, EC 3.1.3.-
   H2O + NADP(+) <-> NAD(+) + phosphate  (intracellular)
   KEGG R00118

11. NAD+ phosphohydrolase, EC 3.6.1.22, 3.6.1.9, 6.5.1.2
   H2O + NAD(+) <-> 2 H(+) + AMP + beta-nicotinamide D-ribonucleotide  (intracellular)
   Genes: MetaCyc_GIW4_1186_MONOMER
   KEGG R00103

12. Nicotinamide ribonucleotide phosphohydrolase, EC 3.1.3.5
   H2O + beta-nicotinamide D-ribonucleotide <-> beta-nicotinamide D-riboside + phosphate  (intracellular)
   Genes: LMHCC_2506 or MetaCyc_GIW4_2551_MONOMER
   KEGG R02323

13. N-Ribosylnicotinamide:orthophosphate ribosyltransferase, EC 2.4.2.1
   H(+) + nicotinamide + alpha-D-ribose 1-phosphate(2-) <-> beta-nicotinamide D-riboside + phosphate  (intracellular)
   Genes: LMHCC_0603 or LMHCC_0700
   KEGG R02294

14. Nicotinamide D-ribonucleotide phosphoribohydrolase, EC 3.2.2.14
   H2O + beta-nicotinamide D-ribonucleotide <-> H(+) + nicotinamide + D-ribose 5-phosphate  (intracellular)
   KEGG R01270

15. Nicotinamide amidohydrolase, EC 3.5.1.19
   H2O + nicotinamide <-> NH4(+) + nicotinate  (intracellular)
   Genes: LMHCC_0022 or MetaCyc_GIW4_1586_MONOMER or MetaCyc_GIW4_1816_MONOMER
   KEGG R01268

16. Nicotinate D-ribonucleoside:orthophosphate ribosyltransferase, EC 2.4.2.1
   H(+) + nicotinate + alpha-D-ribose 1-phosphate(2-) <-> beta-D-ribosylnicotinate + phosphate  (intracellular)
   Genes: LMHCC_0603 or LMHCC_0700
   KEGG R02295

17. Nicotinate D-ribonucleotide phosphohydrolase, EC 3.1.3.5
   nicotinate beta-D-ribonucleotide + H2O <-> beta-D-ribosylnicotinate + phosphate  (intracellular)
   Genes: LMHCC_2506
   KEGG R03346

18. Nicotinate D-ribonucleotide:diphosphate phosphoribosyltransferase, EC 2.4.2.11
   H(+) + nicotinate + 5-phosphoribosyl diphosphate <-> diphosphate(3-) + nicotinate beta-D-ribonucleotide  (intracellular)
   Genes: LMHCC_1541 or MetaCyc_GIW4_1574_MONOMER
   KEGG R01724

19. Nicotinate-nucleotide:pyrophosphate phosphoribosyltransferase (carboxylating), EC 2.4.2.19
   2 H(+) + 5-phosphoribosyl diphosphate + quinolinate(2-) <-> diphosphate(3-) + CO(2) + nicotinate beta-D-ribonucleotide  (intracellular)
   Genes: LMHCC_0536 or MetaCyc_GIW4_553_MONOMER
   KEGG R03348

20. Nicotinamide-D-ribonucleotide amidohydrolase, EC 3.5.1.42
   H2O + beta-nicotinamide D-ribonucleotide <-> NH4(+) + nicotinate beta-D-ribonucleotide  (intracellular)
   Genes: MetaCyc_GIW4_1208_MONOMER
   KEGG R02322

21. NAD nucleosidase, mitochondrial, EC 3.2.2.5, 3.2.2.6, 3.5.1.-
   H2O + NAD(+) <-> H(+) + nicotinamide + ADP-D-ribose  (intracellular)
   KEGG R00102

22. glycerone phosphate:iminosuccinate alkyltransferase (cyclizing), EC 2.5.1.72
   Iminoaspartate + glycerone phosphate <-> 2 H2O + quinolinate(2-) + phosphate  (intracellular)
   Genes: LMHCC_0535 or MetaCyc_GIW4_552_MONOMER
   KEGG R04292